One subsystem of bin22.mdl (vicru93/Community-scale-metabolic-modelling-in-AD), a genome-scale metabolic model of an organism or community that the file does not name: 7 reactions and 11 genes.
The model file names no subsystems; reactions are grouped by the subsystem or pathway that their identifiers have in BiGG, VMH, KEGG or MetaCyc, so a group may be only a fragment of its pathway.

1. Pyruvate:carbon-dioxide ligase (ADP-forming), EC 6.4.1.1
   ATP + Pyruvate + H2CO3 <=> ADP + Phosphate + Oxaloacetate + H+  (cytosol)
   Genes: bin22.fa_assembly.RAST.CDS.648_mRNA and bin22.fa_assembly.RAST.CDS.648

2. (S)-malate hydro-lyase (fumarate-forming), EC 4.2.1.2
   L-Malate <=> H2O + Fumarate  (cytosol)
   Genes: bin22.fa_assembly.RAST.CDS.729_mRNA and bin22.fa_assembly.RAST.CDS.729

3. Isocitrate:NADP+ oxidoreductase (decarboxylating), EC 1.1.1.42
   NADP + Isocitrate <=> NADPH + H+ + Oxalosuccinate  (cytosol)
   Genes: bin22.fa_assembly.RAST.CDS.404_mRNA and bin22.fa_assembly.RAST.CDS.404

4. oxalosuccinate carboxy-lyase (2-oxoglutarate-forming), EC 1.1.1.42, 4.1.1.-
   H+ + Oxalosuccinate => CO2 + 2-Oxoglutarate  (cytosol)
   Genes: bin22.fa_assembly.RAST.CDS.404_mRNA and bin22.fa_assembly.RAST.CDS.404

5. 2-oxoglutarate:ferredoxin oxidoreductase (decarboxylating), EC 1.2.7.3
   CoA + 2-Oxoglutarate + 2 Oxidizedferredoxin => CO2 + H+ + Succinyl-CoA + 2 Reducedferredoxin  (cytosol)
   Genes: bin22.fa_assembly.RAST.CDS.2141 and bin22.fa_assembly.RAST.CDS.1548 and bin22.fa_assembly.RAST.CDS.2140

6. isocitrate hydro-lyase (cis-aconitate-forming), EC 4.2.1.3
   Isocitrate <=> H2O + cis-Aconitate  (cytosol)
   Genes: bin22.fa_assembly.RAST.CDS.403_mRNA and bin22.fa_assembly.RAST.CDS.403

7. citrate hydro-lyase (cis-aconitate-forming), EC 4.2.1.4, 4.2.1.3
   Citrate <=> H2O + cis-Aconitate  (cytosol)
   Genes: bin22.fa_assembly.RAST.CDS.403_mRNA and bin22.fa_assembly.RAST.CDS.403

Subsystem: Citrate cycle (TCA cycle)